D-galactose detoxification in an organism or community that the file does not name
Subsystem of output_orthofinder_from_IAI1 (PaulineGHG/aucomana), a genome-scale metabolic model of an organism or community that the file does not name. It holds 3 reactions and 3 genes.

reaction | equation | compartment | EC | gene rule | PMID
galactokinase | α-D-galactopyranose + ATP <-> H+ + α-D-galactose 1-phosphate + ADP | cytosol | - | EC042_0777 | -
galactose-1-phosphate uridylyltransferase | H+ + UTP + α-D-galactose 1-phosphate <-> UDP-α-D-galactose + diphosphate | cytosol | - | EC042_0778 | -
putative UDP-glucose 4-epimerase | UDP-α-D-glucose <-> UDP-α-D-galactose | cytosol | - | EC042_0779 | -

Genes: EC042_0777, EC042_0779, EC042_0778